Pentose phosphate pathway in Haemophilus influenzae R2846
Subsystem of 262727.7 (emmamglass/PATHGENN), a genome-scale metabolic model of Haemophilus influenzae R2846. It holds 17 reactions and 22 genes.
The model file names no subsystems; reactions are grouped by the subsystem or pathway that their identifiers have in BiGG, VMH, KEGG or MetaCyc, so a group may be only a fragment of its pathway.
Gene identifiers with a prefix, such as mbj:KQ51_01759, appear to be sequence matches in KEGG and can belong to other species.

reaction | equation | compartment | EC | gene rule | PMID
Ribokinase | D-Ribose + ATP <-> ribose-5-phosphate + ADP + H+ | cytosol | 2.7.1.15 | mbj:KQ51_01759 or hie:R2846_0078 or pvg:CRN77_11395 or eclo:ENC_28190 | -
5-phosphoribose pyrophosphorylase | ATP + ribose-5-phosphate <-> AMP + H+ + PRPP | cytosol | 2.7.6.1 | hie:R2846_1085 | -
5-phosphoribose isomerase | ribose-5-phosphate <-> D-Ribulose5-phosphate | cytosol | 5.3.1.6 | hie:R2846_0115 or pcay:FRD00_24375 | -
Phosphogluconate Dehydrogenase (Decarboxylating) | NADP + 6-Phospho-D-gluconate <-> NADPH + CO2 + D-Ribulose5-phosphate | cytosol | 1.1.1.351, 1.1.1.44 | hin:HI0553 or mkr:MKOR_00050 | -
Erythrose-4-Phosphate Epimerase | D-Ribulose5-phosphate <-> D-Xylulose5-phosphate | cytosol | 5.1.3.1 | hie:R2846_0018 | -
Transketolase | D-Xylulose5-phosphate + alpha-D-Ribose 5-phosphate <-> Glyceraldehyde3-phosphate + Sedoheptulose7-phosphate | cytosol | 2.2.1.1 | hie:R2846_1300 | -
2-Deoxy-D-Ribose-5-Phosphate Acetaldehyde-Lyase (D-Glyceraldehyde-3-Phosphate-Forming) | deoxyribose-5-phosphate <-> Acetaldehyde + Glyceraldehyde3-phosphate | cytosol | 4.1.2.4 | tid:Thein_0176 or hit:NTHI1280 | -
2-Dehydro-3-Deoxy-D-Gluconate-6-Phosphate D-Glyceraldehyde-3-Phosphate-Lyase | 2-Keto-3-deoxy-6-phosphogluconate <-> Pyruvate + Glyceraldehyde3-phosphate | cytosol | 4.1.2.-, 4.1.2.14 | hip:CGSHiEE_03065 | -
Transaldolase | Glyceraldehyde3-phosphate + Sedoheptulose7-phosphate <-> D-fructose-6-phosphate + D-Erythrose4-phosphate | cytosol | 2.2.1.2 | hit:NTHI1293 | -
D-Fructose 6-phosphate:D-glyceraldehyde-3-phosphate glycolaldehyde transferase | D-Xylulose5-phosphate + D-Erythrose4-phosphate <-> Glyceraldehyde3-phosphate + 6-O-phosphonato-beta-D-fructofuranose | cytosol | 2.2.1.1 | hie:R2846_1300 | -
Deoxyribokinase | deoxyribose-5-phosphate + ADP + H+ <-> Thyminose + ATP | cytosol | 2.7.1.15 | mbj:KQ51_01759 or hie:R2846_0078 or pvg:CRN77_11395 or eclo:ENC_28190 | -
6-phosphoglucose dehydrogenase | NADP + beta-D-Glucose 6-phosphate <-> 6-phospho-D-glucono-1-5-lactone + NADPH + H+ | cytosol | 1.1.1.49 | hit:NTHI0686 | -
6-Phosphogluconolactonase | H2O + 6-phospho-D-glucono-1-5-lactone <-> 6-Phospho-D-gluconate + H+ | cytosol | 3.1.1.31 | hip:CGSHiEE_00195 | -
Gluconokinase | GLCN + ATP <-> ADP + H+ + 6-Phospho-D-gluconate | cytosol | 2.7.1.12 | pstu:UIB01_10980 | -
ATP:(R)-glycerate 2-phosphotransferase | ATP + Glycerate <-> ADP + H+ + 2-Phospho-D-glycerate | cytosol | 2.7.1.-, 2.7.1.165, 2.7.1.31 | hip:CGSHiEE_02830 or tni:TVNIR_3182 | -
ATP:2-dehydro-3-deoxy-D-gluconate 6-phosphotransferase | ATP + 2-keto-3-deoxygluconate <-> 2-Dehydro-3-deoxy-D-galactonate 6-phosphate + ADP + H+ | cytosol | 2.7.1.45 | hie:R2846_0597 | -
Phosphoglucomutase | Ribose 1-phosphate <-> alpha-D-Ribose 5-phosphate | cytosol | 5.4.2.2, 5.4.2.7 | salx:SALLE_v1c03860 | -